ecoli_ed1a (areias03/areias03.github.io): Aromatic Acid Breakdown
Organism: an organism or community that the file does not name
3 reactions and 5 genes.
The model file names no subsystems; reactions are grouped by the subsystem or pathway that their identifiers have in BiGG, VMH, KEGG or MetaCyc, so a group may be only a fragment of its pathway.

- 3 Hydroxyphenylacetic acid C8H8O3 [periplasm] + H+ [periplasm] → 3 Hydroxyphenylacetic acid C8H8O3 [cytosol] + H+ [cytosol]. HPA permease, no gene assigned. MetaNetX MNXR94898.
- 3 Hydroxyphenylacetic acid C8H8O3 + H+ + NADH + O2 → 3-4-Dihydroxyphenylacetate + H2O + NAD+ in the cytosol. HPA monooxygenase (EC 1.14.13.3, 1.14.14.9), no gene assigned. KEGG R03299; MetaNetX MNXR94899.
- Phenylacetic acid [extracellular space] ⇌ Phenylacetic acid [periplasm]. Phenylacetic acid transport via outer membrane porin, encoded by WP_000738902.1 or WP_000749899.1 or WP_000824361.1 or WP_000865583.1 or WP_000977927.1. MetaNetX MNXR102320.